Cardiolipin Biosynthesis CL(i-13:0/i-15:0/i-19:0/20:0) (PW449471)

Organism: Homo sapiens
Category: Metabolic

Description
Cardiolipin (CL) is an important component of the inner mitochondrial membrane where it constitutes about 20% of the total lipid composition. It is essential for the optimal function of numerous enzymes that are involved in mitochondrial energy metabolism (Wikipedia). Cardiolipin biosynthesis occurs mainly in the mitochondria, but there also exists an alternative synthesis route for CDP-diacylglycerol that takes place in the endoplasmic reticulum. This second route may supplement this pathway. All membrane-localized enzymes are coloured dark green in the image. First, dihydroxyacetone phosphate (or glycerone phosphate) from glycolysis is used by the cytosolic enzyme glycerol-3-phosphate dehydrogenase [NAD(+)] to synthesize sn-glycerol 3-phosphate. Second, the mitochondrial outer membrane enzyme glycerol-3-phosphate acyltransferase esterifies an acyl-group to the sn-1 position of sn-glycerol 3-phosphate to form 1-acyl-sn-glycerol 3-phosphate (lysophosphatidic acid or LPA). Third, the enzyme 1-acyl-sn-glycerol-3-phosphate acyltransferase converts LPA into phosphatidic acid (PA or 1,2-diacyl-sn-glycerol 3-phosphate) by esterifying an acyl-group to the sn-2 position of the glycerol backbone. PA is then transferred to the inner mitochondrial membrane to continue cardiolipin synthesis. Fourth, magnesium-dependent phosphatidate cytidylyltransferase catalyzes the conversion of PA into CDP-diacylglycerol. Fifth, CDP-diacylglycerol--glycerol-3-phosphate 3-phosphatidyltransferase synthesizes phosphatidylglycerophosphate (PGP). Sixth, phosphatidylglycerophosphatase and protein-tyrosine phosphatase dephosphorylates PGP to form phosphatidylglycerol (PG). Last, cardiolipin synthase catalyzes the synthesis of cardiolipin by transferring a phosphatidyl group from a second CDP-diacylglycerol to PG. It requires a divalent metal cation cofactor.

Reactions among these elements
1. Dihydroxyacetone phosphate + NADH => Glycerol 3-phosphate + NAD; catalyst: Glycerol-3-phosphate dehydrogenase [NAD(+)], cytoplasmic (GPD1)
2. Isotridecanoyl-CoA + Glycerol 3-phosphate => Coenzyme A + LysoPA(i-13:0/0:0); catalyst: Glycerol-3-phosphate acyltransferase (GPAM)
3. LysoPA(i-13:0/0:0) + Isopentadecanoyl-CoA => PA(i-13:0/i-15:0) + Coenzyme A; catalyst: 1-Acyl-sn-glycerol-3-phosphate acyltransferase epsilon (AGPAT5)
4. Cytidine triphosphate + PA(i-13:0/i-15:0) => Pyrophosphate + CDP-DG(i-13:0/i-15:0); catalyst: Phosphatidate cytidylyltransferase 2 (CDS2)
5. CDP-DG(i-13:0/i-15:0) + Glycerol 3-phosphate => PGP(i-13:0/i-15:0) + Cytidine monophosphate; catalyst: CDP-diacylglycerol--glycerol-3-phosphate 3-phosphatidyltransferase, mitochondrial (PGS1)

Proteins
Glycerol-3-phosphate dehydrogenase [NAD(+)], cytoplasmic (GPD1, P21695); 1-Acyl-sn-glycerol-3-phosphate acyltransferase epsilon (AGPAT5, Q9NUQ2); Phosphatidate cytidylyltransferase 2 (CDS2, O95674); CDP-diacylglycerol--glycerol-3-phosphate 3-phosphatidyltransferase, mitochondrial (PGS1, Q32NB8); Phosphatidylglycerophosphatase and protein-tyrosine phosphatase 1 (PTPMT1, Q8WUK0); Cardiolipin synthase (CRLS1, Q9UJA2); Glycerol-3-phosphate acyltransferase

Genes in the diagram
GPAM

Metabolites
CDP-DG(i-13:0/i-15:0); Coenzyme A; Cytidine monophosphate; Cytidine triphosphate; Dihydroxyacetone phosphate; Glycerol 3-phosphate; Hydrogen Ion; Isopentadecanoyl-CoA; Isotridecanoyl-CoA; LysoPA(i-13:0/0:0); NAD; NADH; PA(i-13:0/i-15:0); PG(16:0/16:0); PGP(i-13:0/i-15:0); Phosphate; Pyrophosphate; Water

References
PMID 16678169, PMID 21173190, PMID 22409430, PMID 18238778, PMID 16460752